L-arabinose degradation I in an organism or community that the file does not name
Subsystem of bin_169 (David-Lee86/min-com-choc), a genome-scale metabolic model of an organism or community that the file does not name. It holds 4 reactions and 4 genes.

1. L-Arabinose ketol-isomerase
   β-L-arabinopyranose => L-ribulose  (cytosol)
   Genes: bin_169_contig8_2735_4225_+

2. ATP:L-ribulose 5-phosphotransferase
   L-ribulose + ATP => H+ + L-ribulose 5-phosphate + ADP  (cytosol)
   Genes: (bin_169_contig8_2222_2686_+) or (bin_169_contig8_1036_2211_+)

3. L-ribulose-5-phosphate 4-epimerase
   L-ribulose 5-phosphate <=> D-xylulose 5-phosphate  (cytosol)
   Genes: bin_169_contig62_57552_58130_-

4. RXN-14809
   L-Arabinofuranose <=> L-Arabinose  (cytosol)